Inorganic Ion Transport and Metabolism in Escherichia coli O16:H48 (genome 2605619.6)
Subsystem of BiGGr 2605619_6, a genome-scale metabolic model of Escherichia coli O16:H48 (genome 2605619.6). It holds 68 reactions and 69 genes.
The model file names no subsystems; reactions are grouped by the subsystem or pathway that their identifiers have in BiGG, VMH, KEGG or MetaCyc, so a group may be only a fragment of its pathway.

1. sulfate transport via ABC system (periplasm), EC 3.6.3.25
   ATP(4-) [cytosol] + H2O [cytosol] + sulfate [periplasm] => ADP(3-) [cytosol] + hydron [cytosol] + phosphate [cytosol] + sulfate [cytosol]
   Genes: (KBFNKLDD_01278 and KBFNKLDD_01277 and KBFNKLDD_01279 and KBFNKLDD_01276) or (KBFNKLDD_03020 and KBFNKLDD_03019 and KBFNKLDD_03021) or (KBFNKLDD_01279 and KBFNKLDD_01278 and KBFNKLDD_01277 and KBFNKLDD_04257)

2. nitrite transport in via proton symport, reversible (periplasm)
   hydron [periplasm] + nitrite [periplasm] <=> hydron [cytosol] + nitrite [cytosol]
   Genes: KBFNKLDD_02497 or KBFNKLDD_00346

3. chloride transport out via proton antiport (2:1) (periplasm)
   2 chloride [periplasm] + hydron [cytosol] => 2 chloride [cytosol] + hydron [periplasm]
   Genes: KBFNKLDD_03605

4. potassium transport in via proton symport (periplasm)
   hydron [periplasm] + potassium(1+) [periplasm] => hydron [cytosol] + potassium(1+) [cytosol]
   Genes: (KBFNKLDD_04328 and KBFNKLDD_02427 and KBFNKLDD_00428) or KBFNKLDD_02470 or (KBFNKLDD_02427 and KBFNKLDD_02353 and KBFNKLDD_00428) or KBFNKLDD_04426

5. selenate glutathione reductase
   4 glutathionate(1-) + 2 hydron + selenite(2-) => selenodiglutathione(2-) + glutathione disulfide(2-) + 3 H2O  (cytosol)

6. selenate glutathione reductase II
   selenodiglutathione(2-) + hydron + NADPH(4-) => glutathioselenol(1-) + glutathionate(1-) + NADP(3-)  (cytosol)

7. selenate glutathione reductase III
   glutathioselenol(1-) + NADPH(4-) => glutathionate(1-) + NADP(3-) + selanide  (cytosol)

8. arsenate reductase, EC 1.20.4.1
   arsenate(3-) + 2 glutathionate(1-) => arsenite(3-) + glutathione disulfide(2-) + H2O  (cytosol)
   Genes: KBFNKLDD_01213

9. magnesium (Mg+2) transport in/out via proton antiport (periplasm)
   2 hydron [cytosol] + magnesium(2+) [periplasm] <=> 2 hydron [periplasm] + magnesium(2+) [cytosol]

10. aerobactin secretion (to periplasm)
   aerobactinate(3-) [cytosol] + hydron [periplasm] => aerobactinate(3-) [periplasm] + hydron [cytosol]

11. enterochelin transport (secretion periplasm)
   enterobactin [periplasm] + hydron [periplasm] => enterobactin [extracellular space] + hydron [cytosol]
   Genes: KBFNKLDD_00682

12. ferroxidase, EC 1.16.3.1
   4 iron(2+) + 4 hydron + dioxygen => 4 iron(3+) + 2 H2O  (periplasm)
   Genes: KBFNKLDD_03638 or KBFNKLDD_00381

13. iron (III) transport via ABC system (periplasm to cytoplasm), EC 3.6.3.30
   ATP(4-) [cytosol] + iron(3+) [periplasm] + H2O [cytosol] => ADP(3-) [cytosol] + iron(3+) [cytosol] + hydron [cytosol] + phosphate [cytosol]

14. cadmium (Cd+2) transport out via proton antiport (periplasm)
   cadmium(2+) [cytosol] + hydron [periplasm] => cadmium(2+) [periplasm] + hydron [cytosol]
   Genes: KBFNKLDD_04259 or KBFNKLDD_03032

15. cadmium (+2) transport in via permease (no H+)
   cadmium(2+) [periplasm] => cadmium(2+) [cytosol]
   Genes: KBFNKLDD_00678

16. Cadmium (Cd+2) ABC transporter (periplasm), EC 3.6.3.3, 3.6.3.46
   ATP(4-) [cytosol] + cadmium(2+) [cytosol] + H2O [cytosol] => ADP(3-) [cytosol] + cadmium(2+) [periplasm] + hydron [cytosol] + phosphate [cytosol]
   Genes: KBFNKLDD_00246

17. iron (II) transport in via proton symport (periplasm)
   iron(2+) [periplasm] + hydron [periplasm] => iron(2+) [cytosol] + hydron [cytosol]
   Genes: KBFNKLDD_01311

18. iron (Fe+2) transport out via proton antiport (periplasm)
   iron(2+) [cytosol] + hydron [periplasm] => iron(2+) [periplasm] + hydron [cytosol]
   Genes: KBFNKLDD_04259

19. iron (II) transport via ABC system (periplasm)
   ATP(4-) [cytosol] + iron(2+) [periplasm] + H2O [cytosol] => ADP(3-) [cytosol] + iron(2+) [cytosol] + hydron [cytosol] + phosphate [cytosol]
   Genes: KBFNKLDD_00305

20. iron (+2) transport in via permease (no H+)
   iron(2+) [periplasm] => iron(2+) [cytosol]
   Genes: KBFNKLDD_00678

21. sodium proton antiporter (H:NA is 1.5) (periplasm)
   3 hydron [periplasm] + 2 sodium(1+) [cytosol] => 3 hydron [cytosol] + 2 sodium(1+) [periplasm]
   Genes: KBFNKLDD_02540

22. calcium / sodium antiporter (1:1)
   calcium(2+) [cytosol] + sodium(1+) [periplasm] <=> calcium(2+) [periplasm] + sodium(1+) [cytosol]
   Genes: KBFNKLDD_00525

23. sodium proton antiporter (H:NA is 2) (periplasm)
   2 hydron [periplasm] + sodium(1+) [cytosol] => 2 hydron [cytosol] + sodium(1+) [periplasm]
   Genes: KBFNKLDD_03738

24. sodium transport out via proton antiport (cytoplasm to periplasm)
   hydron [periplasm] + sodium(1+) [cytosol] => hydron [cytosol] + sodium(1+) [periplasm]
   Genes: KBFNKLDD_02880 or KBFNKLDD_02505

25. zinc (Zn+2) transport out via proton antiport (periplasm)
   hydron [periplasm] + zinc(2+) [cytosol] => hydron [cytosol] + zinc(2+) [periplasm]
   Genes: KBFNKLDD_04259 or KBFNKLDD_03032

26. zinc (Zn+2) transport via ABC system (periplasm), EC 3.6.3.5
   ATP(4-) [cytosol] + H2O [cytosol] + zinc(2+) [periplasm] => ADP(3-) [cytosol] + hydron [cytosol] + phosphate [cytosol] + zinc(2+) [cytosol]
   Genes: KBFNKLDD_01848 and KBFNKLDD_01849 and KBFNKLDD_01850

27. Zinc (Zn+2) ABC transporter, efflux (periplasm), EC 3.6.3.5
   ATP(4-) [cytosol] + H2O [cytosol] + zinc(2+) [cytosol] => ADP(3-) [cytosol] + hydron [cytosol] + phosphate [cytosol] + zinc(2+) [periplasm]
   Genes: KBFNKLDD_00246

28. zinc transport in via permease (no H+)
   zinc(2+) [periplasm] => zinc(2+) [cytosol]
   Genes: KBFNKLDD_00678

29. potassium transport out via proton antiport (periplasm)
   hydron [periplasm] + potassium(1+) [cytosol] => hydron [cytosol] + potassium(1+) [periplasm]
   Genes: KBFNKLDD_00363 or KBFNKLDD_03711 or KBFNKLDD_02505 or KBFNKLDD_02880

30. Potassium ABC transporter (periplasm), EC 3.6.3.10, 3.6.3.12
   ATP(4-) [cytosol] + H2O [cytosol] + potassium(1+) [periplasm] => ADP(3-) [cytosol] + hydron [cytosol] + potassium(1+) [cytosol] + phosphate [cytosol]
   Genes: KBFNKLDD_03087 and KBFNKLDD_03088 and KBFNKLDD_03089

31. mercury (Hg+2) transport out via proton antiport (periplasm)
   hydron [periplasm] + mercury(2+) [cytosol] => hydron [cytosol] + mercury(2+) [periplasm]
   Genes: KBFNKLDD_04259

32. sulfate transport in via proton symport (periplasm to cytoplasm)
   hydron [periplasm] + sulfate [periplasm] => hydron [cytosol] + sulfate [cytosol]
   Genes: KBFNKLDD_01288

33. Cuprous Oxidase (Cu+1), EC 1.16.3
   4 copper(1+) + 4 hydron + dioxygen => 4 copper(2+) + 2 H2O  (periplasm)
   Genes: KBFNKLDD_03638

34. copper transport in via permease (no H+)
   copper(2+) [periplasm] => copper(2+) [cytosol]
   Genes: KBFNKLDD_00678

35. Copper (Cu+2) ABC transporter (periplasm), EC 3.6.3, 3.6.3.4
   ATP(4-) [cytosol] + copper(2+) [cytosol] + H2O [cytosol] => ADP(3-) [cytosol] + copper(2+) [periplasm] + hydron [cytosol] + phosphate [cytosol]
   Genes: KBFNKLDD_00246

36. cobalt (Co+2) transport out via proton antiport (periplasm)
   cobalt(2+) [cytosol] + hydron [periplasm] => cobalt(2+) [periplasm] + hydron [cytosol]
   Genes: KBFNKLDD_03032 or KBFNKLDD_04259

37. cobalt transport in via permease (no H+)
   cobalt(2+) [periplasm] => cobalt(2+) [cytosol]
   Genes: KBFNKLDD_00678 or KBFNKLDD_04359

38. Cobalt (Co+2) ABC transporter (periplasm)
   ATP(4-) [cytosol] + cobalt(2+) [cytosol] + H2O [cytosol] => ADP(3-) [cytosol] + cobalt(2+) [periplasm] + hydron [cytosol] + phosphate [cytosol]
   Genes: KBFNKLDD_00246

39. calcium (Ca+2) transport out via proton antiport (periplasm)
   calcium(2+) [cytosol] + hydron [periplasm] => calcium(2+) [periplasm] + hydron [cytosol]
   Genes: KBFNKLDD_02505

40. nickle (Ni+2) transport out via proton antiport (periplasm)
   hydron [periplasm] + nickel(2+) [cytosol] => hydron [cytosol] + nickel(2+) [periplasm]
   Genes: KBFNKLDD_04259 or KBFNKLDD_03032

41. nickel transport via ABC system (uptake, periplasm), EC 3.6.3.24
   ATP(4-) [cytosol] + H2O [cytosol] + nickel(2+) [periplasm] => ADP(3-) [cytosol] + hydron [cytosol] + nickel(2+) [cytosol] + phosphate [cytosol]
   Genes: (KBFNKLDD_00235 and KBFNKLDD_00239 and KBFNKLDD_00236 and KBFNKLDD_00238 and KBFNKLDD_00237) or KBFNKLDD_03924

42. Nickle (Ni+2) ABC transporter (periplasm), EC 3.6.3.24
   ATP(4-) [cytosol] + H2O [cytosol] + nickel(2+) [cytosol] => ADP(3-) [cytosol] + hydron [cytosol] + nickel(2+) [periplasm] + phosphate [cytosol]
   Genes: KBFNKLDD_00246

43. nickel (+2) transport in via permease (no H+)
   nickel(2+) [periplasm] => nickel(2+) [cytosol]
   Genes: KBFNKLDD_04359

44. manganese (Mn+2) transport out via proton antiport (periplasm)
   hydron [periplasm] + manganese(2+) [cytosol] => hydron [cytosol] + manganese(2+) [periplasm]
   Genes: KBFNKLDD_04259 or KBFNKLDD_03032

45. manganese transport in via permease (no H+)
   manganese(2+) [periplasm] => manganese(2+) [cytosol]
   Genes: KBFNKLDD_00678

46. phosphate reversible transport via symport (periplasm)
   hydron [periplasm] + phosphate [periplasm] => hydron [cytosol] + phosphate [cytosol]
   Genes: KBFNKLDD_00221 or KBFNKLDD_00727

47. nitrate transport in via nitrite antiport (periplasm)
   nitrite [cytosol] + nitrate [periplasm] => nitrite [periplasm] + nitrate [cytosol]
   Genes: KBFNKLDD_02497 or KBFNKLDD_02249

48. Enterochelin Esterase, EC 3.1.1
   enterobactin + 3 H2O => 3 N-(2,3-dihydroxybenzoyl)-L-serinate + 3 hydron  (cytosol)
   Genes: KBFNKLDD_03199

49. Copper (Cu +1) ABC transporter (periplasm), EC 3.6.3.54
   ATP(4-) [cytosol] + copper(1+) [cytosol] + H2O [cytosol] => ADP(3-) [cytosol] + copper(1+) [periplasm] + hydron [cytosol] + phosphate [cytosol]
   Genes: KBFNKLDD_03304

50. Mercury (Hg+2) ABC transporter (periplasm)
   ATP(4-) [cytosol] + H2O [cytosol] + mercury(2+) [cytosol] => ADP(3-) [cytosol] + hydron [cytosol] + mercury(2+) [periplasm] + phosphate [cytosol]
   Genes: KBFNKLDD_00246

51. silver transport out via proton antiport
   silver(1+) [cytosol] + hydron [extracellular space] => silver(1+) [extracellular space] + hydron [cytosol]
   Genes: KBFNKLDD_03214 and KBFNKLDD_03212 and KBFNKLDD_03213 and KBFNKLDD_03211

52. ammonia reversible transport (periplasm)
   ammonium [periplasm] <=> ammonium [cytosol]
   Genes: KBFNKLDD_03337

53. phosphate transport via ABC system (uptake, periplasm), EC 3.6.3.27
   ATP(4-) [cytosol] + H2O [cytosol] + phosphate [periplasm] => ADP(3-) [cytosol] + hydron [cytosol] + 2 phosphate [cytosol]
   Genes: KBFNKLDD_04448 and KBFNKLDD_04446 and KBFNKLDD_04445 and KBFNKLDD_04447

54. tungstate transport via ABC system (periplasm), EC 3.6.3.55
   ATP(4-) [cytosol] + H2O [cytosol] + tungstate [periplasm] => ADP(3-) [cytosol] + hydron [cytosol] + phosphate [cytosol] + tungstate [cytosol]
   Genes: KBFNKLDD_03020 and KBFNKLDD_03019 and KBFNKLDD_03021

55. molybdate transport via ABC system (periplasm), EC 3.6.3.29
   ATP(4-) [cytosol] + H2O [cytosol] + molybdate [periplasm] => ADP(3-) [cytosol] + hydron [cytosol] + molybdate [cytosol] + phosphate [cytosol]
   Genes: (KBFNKLDD_03020 and KBFNKLDD_03019 and KBFNKLDD_03021) or (KBFNKLDD_01279 and KBFNKLDD_01278 and KBFNKLDD_01277 and KBFNKLDD_04257) or (KBFNKLDD_01276 and KBFNKLDD_01279 and KBFNKLDD_01278 and KBFNKLDD_01277)

56. Magnesium (Mg+2) ABC transporter (ubtake, periplasm), EC 3.6.3.2
   ATP(4-) [cytosol] + H2O [cytosol] + magnesium(2+) [periplasm] => ADP(3-) [cytosol] + hydron [cytosol] + magnesium(2+) [cytosol] + phosphate [cytosol]
   Genes: KBFNKLDD_03924

57. magnesium (+2) transport in via diffusion
   magnesium(2+) [periplasm] => magnesium(2+) [cytosol]
   Genes: KBFNKLDD_04359

58. selenatenate transport via ABC system (periplasm)
   ATP(4-) [cytosol] + H2O [cytosol] + selenate [periplasm] => ADP(3-) [cytosol] + hydron [cytosol] + phosphate [cytosol] + selenate [cytosol]
   Genes: (KBFNKLDD_01278 and KBFNKLDD_01279 and KBFNKLDD_01276 and KBFNKLDD_01277) or (KBFNKLDD_01278 and KBFNKLDD_01279 and KBFNKLDD_04257 and KBFNKLDD_01277)

59. selenate reductase
   menaquinol-8 + selenate => H2O + menaquinone-8 + selenite(2-)  (cytosol)
   Genes: KBFNKLDD_02126 and KBFNKLDD_02125 and KBFNKLDD_02127 and KBFNKLDD_02128

60. chloride ion transport in via diffusion (periplasm)
   chloride [periplasm] => chloride [cytosol]
   Genes: KBFNKLDD_02123

61. phosphate export via facillated diffusion (periplasm)
   phosphate [cytosol] => phosphate [periplasm]
   Genes: KBFNKLDD_04153

62. aminoalkylphosphonate N-acetyltransferase
   acetyl-CoA(4-) + (aminomethyl)phosphonate(1-) => (acetamidomethyl)phosphonate(1-) + coenzyme A(4-)  (cytosol)
   Genes: KBFNKLDD_04074

63. selenite ABC transporter (periplasm)
   ATP(4-) [cytosol] + H2O [cytosol] + selenite(2-) [periplasm] => ADP(3-) [cytosol] + hydron [cytosol] + phosphate [cytosol] + selenite(2-) [cytosol]
   Genes: (KBFNKLDD_01278 and KBFNKLDD_01279 and KBFNKLDD_01276 and KBFNKLDD_01277) or (KBFNKLDD_01278 and KBFNKLDD_01279 and KBFNKLDD_04257 and KBFNKLDD_01277)

64. o2 transport via diffusion (periplasm)
   dioxygen [periplasm] <=> dioxygen [cytosol]
   Genes: none (spontaneous)

65. Hydrogen sulfide oxidation
   hydrogen sulfide + 2 dioxygen => 2 hydron + sulfate  (cytosol)

66. NO transport (diffusion)
   nitric oxide [periplasm] <=> nitric oxide [cytosol]
   Genes: none (spontaneous)

67. nitrious oxide transport (diffusion)
   dinitrogen oxide [periplasm] <=> dinitrogen oxide [cytosol]
   Genes: none (spontaneous)

68. SO2 transport via diffusion (periplasm)
   sulfur dioxide [periplasm] <=> sulfur dioxide [cytosol]
   Genes: none (spontaneous)

Genes: KBFNKLDD_01278, KBFNKLDD_01277, KBFNKLDD_01279, KBFNKLDD_01276, KBFNKLDD_03020, KBFNKLDD_03019, KBFNKLDD_03021, KBFNKLDD_04257, KBFNKLDD_04328, KBFNKLDD_02427, KBFNKLDD_00428, KBFNKLDD_02470, KBFNKLDD_02353, KBFNKLDD_04426, KBFNKLDD_00305, KBFNKLDD_03199, KBFNKLDD_00682, KBFNKLDD_03304, KBFNKLDD_00246, KBFNKLDD_03638, KBFNKLDD_00381, KBFNKLDD_03214, KBFNKLDD_03212, KBFNKLDD_03213, KBFNKLDD_03211, KBFNKLDD_04259, KBFNKLDD_03032, KBFNKLDD_01848, KBFNKLDD_01849, KBFNKLDD_01850, KBFNKLDD_01311, KBFNKLDD_03087, KBFNKLDD_03088, KBFNKLDD_03089, KBFNKLDD_02540, KBFNKLDD_03738, KBFNKLDD_03337, KBFNKLDD_02497, KBFNKLDD_00346, KBFNKLDD_02249, KBFNKLDD_04448, KBFNKLDD_04446, KBFNKLDD_04445, KBFNKLDD_04447, KBFNKLDD_00235, KBFNKLDD_00239, KBFNKLDD_00236, KBFNKLDD_00238, KBFNKLDD_00237, KBFNKLDD_03924, KBFNKLDD_01213, KBFNKLDD_00363, KBFNKLDD_03711, KBFNKLDD_02505, KBFNKLDD_02880, KBFNKLDD_01288, KBFNKLDD_00678, KBFNKLDD_04359, KBFNKLDD_00525, KBFNKLDD_03605, KBFNKLDD_02126, KBFNKLDD_02125, KBFNKLDD_02127, KBFNKLDD_02128, KBFNKLDD_00221, KBFNKLDD_00727, KBFNKLDD_02123, KBFNKLDD_04153, KBFNKLDD_04074